One subsystem of iCY1106 (ModelSEED/ModelSEEDDatabase), a genome-scale metabolic model of an organism or community that the file does not name: 17 reactions and 19 genes.

1. glutamyl-tRNA synthetase, EC 6.1.1.17
   adenosine 5'-triphosphate + l-glutamate + trna(glu) <-> adenosine 5'-monophosphate + diphosphate + l-glutamyl-trna(glu)  (cytoplasm)
   Genes: MA-153-47

2. glutaminyl-tRNA synthetase, EC 6.1.1.17
   adenosine 5'-triphosphate + l-glutamine + trna(gln) <-> adenosine 5'-monophosphate + diphosphate + Glutaminyl-tRNA  (cytoplasm)
   Genes: MA-297-510

3. glutamyl-tRNA synthetase, EC 6.1.1.17
   adenosine 5'-triphosphate + l-glutamate + trna(glu) <-> diphosphate + adenosine 5'-monophosphate + l-glutamyl-trna(glu)  (mitochondrion)
   Genes: MA-153-211

4. Porphobilinogen synthase, EC 4.2.1.24
   2 5-aminolevulinate -> H+ + 2 H2O + porphobilinogen  (cytoplasm)
   Genes: (MA-323-141) or (MA-090-43)

5. Hydroxymethylbilane synthase, EC 2.5.1.61
   H2O + 4 porphobilinogen <-> 4 ammonia + hydroxymethylbilane  (mitochondrion)
   Genes: MA-162-390

6. Hydroxymethylbilane hydro-lyase(cyclizing), EC 4.2.1.75
   hydroxymethylbilane -> H2O + uroporphyrinogen iii  (cytoplasm)

7. uroporphyrinogen-III C-methyltransferase, EC 2.1.1.107
   2 s-adenosyl-l-methionine + uroporphyrinogen iii -> H+ + 2 s-adenosyl-l-homocysteine + precorrins  (cytoplasm)
   Genes: (MA-072-42) or (MA-173-93)

8. Uroporphyrinogen decarboxylase, EC 4.1.1.37
   4 H+ + uroporphyrinogen iii -> 4 CO2 + coproporphyrinogen iii  (cytoplasm)
   Genes: (MA-153-116) or (MA-184-480)

9. Uroporphyrinogen decarboxylase, EC 4.1.1.37
   uroporphyrinogen i -> 4 H+ + 4 CO2 + Coproporphyrinogen i  (cytoplasm)
   Genes: (MA-153-116) or (MA-184-480)

10. no ec
   nad+ + Coproporphyrinogen i -> 5 H+ + NADH + Coproporphyrin I  (cytoplasm)

11. coproporphyrinogen oxidase, EC 1.3.3.3
   2 H+ + oxygen + coproporphyrinogen iii -> 2 CO2 + 2 H2O + protoporphyrinogen IX  (mitochondrion)
   Genes: (MA-090-187) or (MA-297-230)

12. Protoporphyrinogen oxidase, EC 1.3.3.4
   3 oxygen + protoporphyrinogen IX -> 3 hydrogen peroxide + protoporphyrin  (mitochondrion)
   Genes: MA-213-188

13. Ferrochelatase, EC 4.99.1.1
   protoporphyrin [mitochondrion] + iron(2+) [cytoplasm] -> 2 H+ [cytoplasm] + heme b [mitochondrion]
   Genes: MA-334-546

14. Holocytochrome-c synthase, EC 4.4.1.17
   2 H+ + heme b + Apocytochrome c -> Cytochrome c?  (mitochondrion)
   Genes: (MA-173-123) or (MA-184-272)

15. Heme O synthase, EC 2.5.1.-
   H+ + H2O + heme b + 2-trans,6-trans-farnesyl diphosphate -> diphosphate + heme o  (cytoplasm)
   Genes: MA-120-232

16. cytochrome oxidase assembly factor COX15
   H2O + heme o -> 4 H+ + heme a  (cytoplasm)
   Genes: MA-072-204

17. ferritin heavy chain, EC 1.16.3.1
   4 H+ + oxygen + 4 iron(2+) -> 2 H2O + 4 iron(3+)  (cytoplasm)
   Genes: MA-334-252

Subsystem: Metabolism of Cofactors and Vitamins:Porphyrin and chlorophyll metabolism